AGORA 1.03 Vibrio fluvialis 560: Tyrosine metabolism
Organism: Vibrio fluvialis 560
10 reactions and 24 genes.

- 3,4-Dihydroxymandelaldehyde + H+ + NADH <=> 3,4-Dihydroxyphenylethyleneglycol + NAD+ in the cytosol. 3, 4-Dihydroxyphenylethyleneglycol:NAD+ Oxidoreductase (EC 1.1.1.1), encoded by g.244760.CDS.19 or g.244760.CDS.1874 or g.244760.CDS.1404 or g.244760.CDS.3490.
- L-dopa + H+ => CO2 + dopaminium(1+) in the cytosol. 3-Hydroxy-L-Tyrosine Carboxy-Lyase (EC 4.1.1.28), encoded by g.244760.CDS.3537.
- 5-Carboxymethyl-2-hydroxymuconate <=> 5-Carboxy-2-oxohept-3-enedioate in the cytosol. 5 carboxymethyl 2 hydroxymuconate delta isomerase, encoded by g.244760.CDS.3006.
- Oxidized ferredoxin + H2O + methylammonium => formaldehyde + Reduced ferredoxin + Ammonium in the cytosol. Methylamine:(acceptor) oxidoreductase (deaminating), encoded by ((g.244760.CDS.2846)) or ((g.244760.CDS.2313)).
- NAD+ + Prephenate => 3-(4-hydroxyphenyl)pyruvate + CO2 + NADH in the cytosol. prephenate dehydrogenase (EC 1.3.1.12), encoded by g.244760.CDS.2929.
- 3-(4-hydroxyphenyl)pyruvate + O2 => CO2 + homogentisate in the cytosol. 4-Hydroxyphenylpyruvate:Oxygen Oxidoreductase (EC 1.13.11.27), encoded by ((g.244760.CDS.1119 or g.244760.CDS.1935)) or ((g.244760.CDS.1119 or g.244760.CDS.1935)).
- homogentisate + O2 => 4-maleylacetoacetate + H+ in the cytosol. Homogentisate:Oxygen 1, 2-Oxidoreductase (Decyclizing) (EC 1.13.11.5), encoded by g.244760.CDS.2244.
- 2-Oxoglutarate + L-tyrosine <=> 3-(4-hydroxyphenyl)pyruvate + L-glutamate(1-) in the cytosol. Tyrosine Transaminase (EC 2.6.1.1, 2.6.1.5, 2.6.1.57), encoded by ((g.244760.CDS.1637 or g.244760.CDS.3063 or g.244760.CDS.1550 or g.244760.CDS.2552 or g.244760.CDS.4089 or g.244760.CDS.1250 or g.244760.CDS.1216 or g.244760.CDS.1944 or g.244760.CDS.585)) or ((g.244760.CDS.1035)) or ((g.244760.CDS.3067 or g.244760.CDS.682)).
- NADP+ + Prephenate => 3-(4-hydroxyphenyl)pyruvate + CO2 + NADPH in the cytosol. PrephenateNADP+ oxidoreductase(decarboxylating) (EC 1.3.1.13), encoded by g.244760.CDS.2929.
- H+ + L-tyrosine => CO2 + tyraminium in the cytosol. L-Tyrosine Carboxy-Lyase (EC 4.1.1.25, 4.1.1.28), encoded by g.244760.CDS.3537.

Genes: g.244760.CDS.19, g.244760.CDS.1874, g.244760.CDS.1404, g.244760.CDS.3490, g.244760.CDS.1119, g.244760.CDS.1935, g.244760.CDS.3537, g.244760.CDS.3006, g.244760.CDS.2244, g.244760.CDS.2846, g.244760.CDS.2313, g.244760.CDS.2929, g.244760.CDS.1637, g.244760.CDS.3063, g.244760.CDS.1550, g.244760.CDS.2552, g.244760.CDS.4089, g.244760.CDS.1250, g.244760.CDS.1216, g.244760.CDS.1944, g.244760.CDS.585, g.244760.CDS.1035, g.244760.CDS.3067, g.244760.CDS.682